Fake Transport Reaction in Prochlorococcus marinus subsp. pastoris str. CCMP1986
Subsystem of Model Exported from COBRA Toolbox (segrelab/Prochlorococcus_Model), a genome-scale metabolic model of Prochlorococcus marinus subsp. pastoris str. CCMP1986. It holds 21 reactions.

1. Fake Amino Sugars Transport (AminosugarsOUT)
   Amino sugars pool [cytoplasm] <-> Amino sugars pool [extracellular]

2. Fake Amino Acids Transport (FAKEAAOUT)
   Amino Acid Pool biomass precursor [cytoplasm] <-> amino acid pool e [extracellular]

3. Fake A35bp Transport (FAKEABPOUT)
   Adenosine 3_5-bisphosphate [cytoplasm] <-> Adenosine 3_5-bisphosphate [extracellular]

4. Fake acp Transport (FAKEacpTRANS)
   Acyl-carrier protein [cytoplasm] <-> Acyl-carrier protein [extracellular]

5. Fake Apo acp Transport (FAKEApoacpTRANS)
   Apo-(acyl-carrier-protein) [cytoplasm] <-> Apo-(acyl-carrier-protein) [extracellular]

6. Fake Thioredoxin Transport (FAKEThioredoxinTRANS)
   Thioredoxin [cytoplasm] <-> Thioredoxin [extracellular]

7. Fake Free fatty acids Transport (FreefattyacidsOUT)
   Free fatty acids [cytoplasm] <-> Free fatty acids [extracellular]

8. Fake 7_Aminomethyl_7_carbaguanine Transport (7NMeth7carbOUT)
   7-Aminomethyl-7-carbaguanine [cytoplasm] <-> 7-Aminomethyl-7-carbaguanine [extracellular]

9. Fake Artificial_protein Transport (ArtificialproteinOUT)
   Artificial Protein biomass precursor [cytoplasm] <-> Artificial Protein biomass precursor [extracellular]

10. Vitamin B12 Transport (B12OUT)
   Cobamide coenzyme [cytoplasm] <-> Cobamide coenzyme [extracellular]

11. Fake FAD Transport (FADOUT)
   FAD [cytoplasm] <-> FAD [extracellular]

12. Glycolaldehyde Transport (GlycolaldehydeOUT)
   Glycolaldehyde [cytoplasm] <-> Glycolaldehyde [extracellular]

13. Fake Lipoylprotein Transport (LipoylproteinTRANS)
   Lipoylprotein [cytoplasm] <-> Lipoylprotein [extracellular]

14. Fake Menaquinone Transport (MenaquinoneOUT)
   Menaquinone [cytoplasm] <-> Menaquinone [extracellular]

15. Methanol Transport (MethanolOUT)
   Methanol [cytoplasm] <-> Methanol [extracellular]

16. Fake Nicotinate Transport (NicotinateOUT)
   Nicotinate [cytoplasm] <-> Nicotinate [extracellular]

17. Fake S-Adenosyl-4-methylthio-2-oxobutanoate Release (SAdenosyl4methylthio2oxobutanoateOUT)
   S-Adenosyl-4-methylthio-2-oxobutanoate [cytoplasm] <-> S-Adenosyl-4-methylthio-2-oxobutanoate [extracellular]

18. FakeS_Methyl_5_thio_D_ribose Release (SMethyl5thioDriboseOUT)
   S-Methyl-5-thio-D-ribose [cytoplasm] <-> S-Methyl-5-thio-D-ribose [extracellular]

19. Fake THF polyglutamate Transport (THFpolyglutOUT)
   THF-polyglutamate [cytoplasm] <-> THF-polyglutamate [extracellular]

20. Fake Thiamin diphosphate Transport (Thiamin_dpOUT)
   Thiamin diphosphate [cytoplasm] <-> Thiamin diphosphate [extracellular]

21. Fake tRNA Transport (tRNATRANS)
   tRNA [cytoplasm] <-> tRNA [extracellular]